# Galactose metabolism - Shewanella sp. ANA-3
KEGG pathway shn00052
Organism: Shewanella sp. ANA-3 (Prokaryotes > Bacteria > other Gammaproteobacteria > Shewanella)
Projected from a reference pathway through KEGG orthologs, so not all of it need apply to this organism.
Class: Metabolism > Carbohydrate metabolism

Galactose degradation, Leloir pathway, galactose => alpha-D-glucose-1P (module M00632, partly present):
Step 1: D-Galactose <=> alpha-D-Galactose (R10619, EC 5.1.3.3). Catalysed by aldose 1-epimerase: Shewana3_3579, Shewana3_2072.
Step 2: alpha-D-Galactose => alpha-D-Galactose 1-phosphate. ATP + alpha-D-Galactose <=> ADP + alpha-D-Galactose 1-phosphate (R01092, EC 2.7.1.6). Catalysed by galactokinase: Shewana3_3578.
Step 3: alpha-D-Galactose 1-phosphate + UDP-glucose <=> UDP-alpha-D-galactose + D-Glucose 1-phosphate. Reaction R00955. No gene is listed for this step.
Step 4: UDP-alpha-D-galactose <=> UDP-glucose. UDP-glucose <=> UDP-alpha-D-galactose (R00291, EC 5.1.3.2). Catalysed by UDP-glucose 4-epimerase: Shewana3_2783.

Further reactions:
* D-Tagatose 1,6-bisphosphate <=> Glycerone phosphate + D-Glyceraldehyde 3-phosphate (R01069, EC 4.1.2.40). Catalysed by D-tagatose-1,6-bisphosphate aldolase subunit GatZ/KbaZ: Shewana3_2700.
* Sucrose => D-Glucose + D-Fructose. Sucrose + H2O <=> D-Fructose + D-Glucose (R00801, EC 3.2.1.20). Catalysed by alpha-glucosidase: Shewana3_2311, Shewana3_1931.
* D-Glucose 1-phosphate <=> UDP-glucose. UTP + D-Glucose 1-phosphate <=> Diphosphate + UDP-glucose (R00289, EC 2.7.7.9). Catalysed by UTP--glucose-1-phosphate uridylyltransferase: Shewana3_2782.
* D-Glucose 1-phosphate <=> alpha-D-Glucose 6-phosphate (R00959, EC 5.4.2.2). Catalysed by phosphoglucomutase: Shewana3_2134.
* D-Galactosamine 6-phosphate => D-Tagatose 6-phosphate. D-Galactosamine 6-phosphate + H2O <=> D-Tagatose 6-phosphate + Ammonia (R08365, EC 3.5.99.-). Catalysed by D-galactosamine 6-phosphate deaminase/isomerase: Shewana3_2699.
